lane122s000531_bin.1.o (franciscozorrilla/soil_auxo): genome-scale metabolic model of an organism or community that the file does not name
File lane122s000531_bin.1.o.xml in the GitHub repository franciscozorrilla/soil_auxo.
Description: This model was built with CarveMe version 1.5.1

The model has 1769 reactions, 1255 metabolites and 752 genes. Metabolites by compartment: cytosol 799, periplasm 249, extracellular space 207.
The model file names no subsystems; reactions are grouped by the subsystem or pathway that their identifiers have in BiGG, VMH, KEGG or MetaCyc, so a group may be only a fragment of its pathway.

Subsystems (reactions, genes):
- Exchange and demand reactions: 201, 0
- Transport, Inner Membrane: 184, 127
- Glycerophospholipid metabolism: 118, 17
- Transport, Outer Membrane Porin: 105, 3
- Cofactor and Prosthetic Group Biosynthesis: 103, 66
- Nucleotide Salvage Pathway: 102, 56
- Transport: 98, 67
- Alternate Carbon Metabolism: 94, 71
- Inorganic Ion Transport and Metabolism: 53, 36
- Cell Envelope Biosynthesis: 47, 30
- Transport, Outer Membrane: 40, 7
- Membrane Lipid Metabolism: 40, 19
- Murein Recycling: 30, 17
- Purine and Pyrimidine Biosynthesis: 24, 23
- Oxidative Phosphorylation: 23, 20
- Transport, extracellular: 22, 16
- Arginine and proline metabolism: 22, 20
- Tyrosine, Tryptophan, and Phenylalanine Metabolism: 19, 21
- Valine, leucine, and isoleucine metabolism: 17, 14
- Methionine Metabolism: 17, 12
- Glycolysis / Gluconeogenesis: 17, 21
- Folate Metabolism: 15, 16
- Threonine and Lysine Metabolism: 15, 14
- Histidine metabolism: 13, 14
- Glycine and Serine Metabolism: 12, 14
- Amino acids and related molecules: 12, 7
- Pentose phosphate pathway: 12, 11
- Murein Biosynthesis: 12, 7
- Carbohydrates and related molecules: 11, 7
- Lipids: 10, 8
- Cysteine Metabolism: 10, 17
- Amino Acid Metabolism: 9, 2
- Citric Acid Cycle: 9, 12
- Pyruvate metabolism: 9, 10
- Alternate Carbon and Nitrogen source, Amines and Polyamines Metabolism: 8, 1
- 4 hydroxyphenylacetate catabolism: 7, 4
- Aromatic Compounds Degradation, B Ketoadipate pathway: 7, 4
- Reactions with no subsystem: 7, 3
- Mannan Metabolism: 7, 1
- PHAs Metabolism: 6, 0
- Nucleotides and nucleic acids: 6, 7
- Alanine and Aspartate Metabolism: 6, 8
- Nitrogen metabolism: 6, 6
- Valine, leucine and isoleucine degradation: 6, 3
- Methylglyoxal Metabolism: 5, 6
- Pentose and glucuronate interconversions: 5, 2
- Fatty Acid Degradation: 5, 2
- Vitamins and Cofactor Biosynthesis: 5, 4
- Alginate biosynthesis: 5, 0
- Lysine metabolism: 5, 3
- Aromatic Compound degradation: 5, 2
- Pyrimidine catabolism: 5, 1
- Anaplerotic Reactions: 5, 7
- Central Metabolism: 4, 4
- Nucleotide Metabolism: 4, 3
- Nucleotides: 4, 1
- Cofactor and Prosthetic Group Metabolism: 4, 2
- Fatty acid activation: 4, 1
- Fatty acid synthesis: 4, 8
- Fructose and mannose metabolism: 3, 1
- Butanoate metabolism: 3, 2
- Glycerolipid metabolism: 3, 4
- Cell Envelope Biosynthesis, Cellulose Metabolism: 3, 0
- Membrane bioenergetics: 3, 3
- Glyoxylate and dicarboxylate metabolism: 3, 2
- Glutamate metabolism: 3, 6
- Alanine, aspartate and glutamate metabolism: 2, 0
- Propanoate metabolism: 2, 1
- Lysine degradation: 2, 0
- Sulfur metabolism: 2, 1
- ATP-driven transport: 2, 5
- Nicotinate and nicotinamide metabolism: 2, 2
- Energy Metabolism: 2, 3
- Transport, ABC system: 2, 0
- Folate biosynthesis: 2, 3
- Phenylacetyl-CoA pathway: 2, 3
- Alternate Carbon and Nitrogen source, D Amino acids Metabolism: 2, 0
- Alternate Carbon, Ascorbate and Aldarate Metabolism: 2, 0
- Fatty Acid Metabolism: 2, 0
- Phosphate and sulfur: 2, 0
- TCA cycle: 2, 1
- Galactose metabolism: 2, 1
- Secondary transporters: 2, 0
- Glyoxylate Metabolism: 2, 3
- Tyrosine metabolism: 2, 1
- Starch and sucrose metabolism: 2, 1
- NAD Metabolism: 2, 2
- Biomass and maintenance functions: 2, 1
- Benzoate degradation: 1, 1
- Energy Production and Conversion: 1, 0
- Alternate Carbon, Butanediol Metabolism: 1, 3
- Lysine biosynthesis: 1, 1
- Vitamins & Cofactor Biosynthesis: 1, 0
- Purine metabolism (De novo): 1, 2
- 1 2 Propanediol Catabolism: 1, 1
- Redox Metabolism: 1, 1
- beta-Alanine metabolism: 1, 0
- arsenate detoxification II: 1, 1
- Glycine, serine and threonine metabolism: 1, 2
- Transport of unknown mechanism: 1, 0
- Cellulose Metabolism: 1, 1
- Other function: 1, 1
- Inositol Metabolism: 1, 2
- Methane metabolism: 1, 1
- Iron uptake and metabolism: 1, 0
- Glycolysis: 1, 0
- Vitamin B12 and protoheme metabolism: 1, 0
- Calvin cycle/Pentose phosphate pathway: 1, 1
- Alternate Carbon and Nitrogen source, Dipeptide Metabolism: 1, 0
- Riboflavin metabolism: 1, 1
- Carbohydrate Metabolism: 1, 1
- Fatty acid elongation: 1, 4
- Channel-type facilitator: 1, 6
- Cofactor and Prosthetic Group Biosynthesis, Terpenoid backbone biosynthesis: 1, 0
- Inositol phosphate metabolism: 1, 0
- Respiratory chain: 1, 1
- Other: 1, 0
- NO3 transport: 1, 0
- Aromatic Acid Breakdown: 1, 1
- Vitamin B6 metabolism: 1, 0
- Porphyrin and chlorophyll metabolism: 1, 0
- Phenylalanine metabolism: 1, 2
- Translation: 1, 1
- ROS Detoxification: 1, 1
- Glycogen and sucrose metabolism: 1, 0
- Oxidoreduction of electron transfer metabolites: 1, 1
- Sulfur Cysteine and methionine metabolism: 1, 0
- Thiamine metabolism: 1, 0
- Tryptophan metabolism: 1, 4
- UREA CYCLE: 1, 3
- Stickland Reaction: 1, 0
- Photorespiration/Glyoxylate Degredation: 1, 0

Biomass reaction Biomass reaction: 0.000223 10-Formyltetrahydrofolate + 0.513689 L-Alanine + 0.000223 S-Adenosyl-L-methionine + 0.295792 L-Arginine + 0.241055 L-Asparagine + 0.241055 L-Aspartate + 54.1248 ATP + 0.005205 Calcium + 0.005205 Chloride + 0.000576 Coenzyme A + 0.0001 Co2+ + 0.133508 CTP + 0.000709 Copper + 0.09158 L-Cysteine + 0.026166 DATP + 0.027017 DCTP + 0.027017 DGTP + 0.026166 DTTP + 0.000223 Flavin adenine dinucleotide oxidized + 0.006715 Fe2+ + 0.007808 Iron (Fe3+) + 0.26316 L-Glutamine + 0.26316 L-Glutamate + 0.612638 Glycine + 0.215096 GTP + 48.6015 H2O + 0.094738 L-Histidine + 0.290529 L-Isoleucine + 0.195193 Potassium + 0.450531 L-Leucine + 0.343161 L-Lysine + 0.153686 L-Methionine + 0.008675 Magnesium + 0.000223 5,10-Methylenetetrahydrofolate + 0.000691 Manganese + 0.0001 Menaquinol 8 + 0.001831 Nicotinamide adenine dinucleotide + 0.000447 Nicotinamide adenine dinucleotide phosphate + 0.185265 L-Phenylalanine + 0.221055 L-Proline + 0.000223 Pyridoxal 5'-phosphate + 0.000223 Riboflavin C17H20N4O6 + 0.215792 L-Serine + 0.004338 Sulfate + 0.000223 5,6,7,8-Tetrahydrofolate + 0.000223 Thiamine diphosphate + 0.253687 L-Threonine + 0.056843 L-Tryptophan + 0.137896 L-Tyrosine + 0.1 Undecaprenyl-diphospho-N-acetylmuramoyl-(N-acetylglucosamine)-L-ala-D-glu-meso-2,6-diaminopimeloyl-D-ala-D-ala + 0.144104 UTP + 0.423162 L-Valine + 0.000341 Zinc => 53.95 ADP + 53.95 H+ + 53.9457 Phosphate + 0.773903 Diphosphate